Protocatechuate branch of beta-ketoadipate pathway in Pseudomonas putida KT2440
Subsystem of Pseudomonas putida KT2440 SEED model (ModelSEED/ProjectNotebooks), a genome-scale metabolic model of Pseudomonas putida KT2440. It holds 4 reactions and 6 genes.

reaction | equation | compartment | EC | gene rule | PMID
4-Carboxymuconolactone carboxy-lyase | H+ + 4-Carboxymuconolactone → CO2 + 3-oxoadipate-enol-lactone | cytosol | 4.1.1.44 | (peg.1370) or (peg.3614) | -
Protocatechuate:oxygen 3,4-oxidoreductase (decyclizing) | O2 + Protocatechuate → 2 H+ + 3-Carboxy-cis,cis-muconate | cytosol | 1.13.11.3 | peg.4594 and peg.4595 | -
2-Carboxy-2,5-dihydro-5-oxofuran-2-acetate lyase (decyclizing) | 4-Carboxymuconolactone ⇌ H+ + 3-Carboxy-cis,cis-muconate | cytosol | 5.5.1.2 | peg.1368 | -
Succinyl-CoA:acetyl-CoA C-acyltransferase | Acetyl-CoA + Succinyl-CoA ⇌ CoA + 3-Oxoadipyl-CoA | cytosol | 2.3.1.16 | peg.1366 | -

Genes: peg.1370, peg.3614, peg.4594, peg.4595, peg.1368, peg.1366